Biotin metabolism in Sulfolobus acidocaldarius N8
Subsystem of Path2Models BMID000000142097, a genome-scale metabolic model of Sulfolobus acidocaldarius N8. It holds 5 reactions and 7 genes.
The model assigns no subsystems; reactions are grouped by the KEGG pathway of their KEGG reaction, so a group may be only a fragment of its pathway. Arrows are two-way because the pipeline did not curate directions.

- H(+) + AMP + Holo-[carboxylase] <=> biotinyl-5'-AMP + Apo-[carboxylase] in the intracellular. Biotinyl-5'-AMP:apo-[carboxylase] ligase (AMP-forming) (EC 6.3.4.10, 6.3.4.11, 6.3.4.15, 6.3.4.9), encoded by SACN8_RS07830 [SacN8_07965]. KEGG R05145.
- H(+) + ATP + biotin <=> diphosphate(3-) + biotinyl-5'-AMP in the intracellular. biotin:CoA ligase (AMP-forming) (EC 6.2.1.11, 6.3.4.10, 6.3.4.11, 6.3.4.15, 6.3.4.9), encoded by SACN8_RS07830 [SacN8_07965]. KEGG R01074.
- 2 H(+) + dethiobiotin(1-) + 2 S-adenosyl-L-methionine + 2 e(-) + a sulfur acceptor <=> biotin + 2 5'-deoxyadenosine + 2 L-methionine zwitterion in the intracellular. dethiobiotin:sulfur sulfurtransferase (EC 2.8.1.6), encoded by SACN8_RS01680 [SacN8_01685]. KEGG R01078.
- H(+) + NADPH + 3-Ketoglutaryl-[acp] methyl ester <=> NADP(+) + 3-Hydroxyglutaryl-[acp] methyl ester in the intracellular. 3-hydroxyglutaryl-[acp]-methyl-ester:NADP+ oxidoreductase (EC 1.1.1.100), encoded by SACN8_RS00755 [SacN8_00755] or SACN8_RS01155 [SacN8_01155] or SACN8_RS05260 [SacN8_05370] or SACN8_RS06255 [SacN8_06385] or SACN8_RS09495 [SacN8_09705]. KEGG R10116.
- H(+) + NADPH + 3-Ketopimeloyl-[acp] methyl ester <=> NADP(+) + 3-Hydroxypimeloyl-[acp] methyl ester in the intracellular. 3-hydroxypimeloyl-[acp]-methyl-ester:NADP+ oxidoreductase (EC 1.1.1.100), encoded by SACN8_RS00755 [SacN8_00755] or SACN8_RS01155 [SacN8_01155] or SACN8_RS05260 [SacN8_05370] or SACN8_RS06255 [SacN8_06385] or SACN8_RS09495 [SacN8_09705]. KEGG R10120.

Genes: SACN8_RS07830, SACN8_RS01680, SACN8_RS00755, SACN8_RS01155, SACN8_RS05260, SACN8_RS06255, SACN8_RS09495